Selenocompound metabolism in Propionibacterium acnes TypeIA2 P.acn31
Subsystem of Path2Models BMID000000142007, a genome-scale metabolic model of Propionibacterium acnes TypeIA2 P.acn31. It holds 5 reactions and 3 genes.
The model assigns no subsystems; reactions are grouped by the KEGG pathway of their KEGG reaction, so a group may be only a fragment of its pathway. Arrows are two-way because the pipeline did not curate directions.

1. Hydrogen selenide:NADP+ oxidoreductase (MNXR15372_i), EC 1.8.1.2, 1.8.1.9
   2 H(+) + 3 H2O + 3 NADP(+) + hydrogen selenide <=> 5 H(+) + selenous acid + 3 NADPH  (intracellular)
   Genes: TIA2EST36_11295
   KEGG R03596

2. Selenomethionine:tRNAMet ligase (AMP-forming) (MNXR59708_i), EC 6.1.1.10
   diphosphate(3-) + AMP + Sem-tRNA(Met) <=> L-selenomethionine + ATP + tRNA(Met)  (intracellular)
   Genes: TIA2EST36_08470
   KEGG R04773

3. L-selenocysteine selenide-lyase (L-alanine-forming) (MNXR57189_i), EC 4.4.1.16
   H(+) + L-alanine zwitterion + an oxidized electron acceptor + hydrogen selenide <=> AH2 + L-selenocysteine zwitterion  (intracellular)
   Genes: TIA2EST36_07730
   KEGG R03599

4. Se-methyl-L-selenocysteine methaneselenol-lyase (deaminating; pyruvate-forming) (MNXR61123_i), EC 4.4.1.16
   H2O + Se-methyl-L-selenocysteine zwitterion <=> NH4(+) + pyruvate + methylselenol  (intracellular)
   Genes: TIA2EST36_07730
   KEGG R09366

5. methaneselenol:NADP+ oxidoreductase (MNXR61128_i), EC 1.8.1.9
   2 H2O + 2 NADP(+) + methylselenol <=> 2 H(+) + Methylselenic acid + 2 NADPH  (intracellular)
   Genes: TIA2EST36_11295
   KEGG R09372